Path2Models BMID000000141156: Biosynthesis of ansamycins
Organism: Escherichia coli (strain SE11)
1 reaction and 2 genes.
The model assigns no subsystems; reactions are grouped by the KEGG pathway of their KEGG reaction, so a group may be only a fragment of its pathway. Arrows are two-way because the pipeline did not curate directions.

1. sedoheptulose-7-phosphate:D-glyceraldehyde-3-phosphate glycolaldehydetransferase, EC 2.2.1.-, 2.2.1.1
   sedoheptulose 7-phosphate(2-) + 1-deoxy-1-imino-D-erythrose 4-phosphate <=> 3-amino-3-deoxy-D-fructose 6-phosphate + D-ribose 5-phosphate  (intracellular)
   Genes: ECSE_2746 or ECSE_3203
   KEGG R06590

Genes: ECSE_2746, ECSE_3203